Pathway: Histidine metabolism - Sinorhizobium meliloti SM11
KEGG pathway smx00340
Organism: Sinorhizobium meliloti SM11 (Prokaryotes > Bacteria > Alphaproteobacteria > Sinorhizobium)
Genes are placed on KEGG's reference pathway by orthology. The organism may not use every step.
Class: Metabolism > Amino acid metabolism

Histidine biosynthesis, PRPP => histidine (module M00026, complete in this genome):
1. 5-Phospho-alpha-D-ribose 1-diphosphate <=> 1-(5-Phospho-D-ribosyl)-ATP. 1-(5-Phospho-D-ribosyl)-ATP + Diphosphate <=> ATP + 5-Phospho-alpha-D-ribose 1-diphosphate (R01071, EC 2.4.2.17). Catalysed by ATP phosphoribosyltransferase: hisG (SM11_chr0443); ATP phosphoribosyltransferase regulatory subunit: hisZ (SM11_chr0442).
2. 1-(5-Phospho-D-ribosyl)-ATP => Phosphoribosyl-AMP. 1-(5-Phospho-D-ribosyl)-ATP + H2O <=> Phosphoribosyl-AMP + Diphosphate (R04035, EC 3.6.1.31). Catalysed by phosphoribosyl-ATP pyrophosphohydrolase: hisE (SM11_chr3515).
3. Phosphoribosyl-AMP => 5-(5-Phospho-D-ribosylaminoformimino)-1-(5-phosphoribosyl)-imidazole-4-carboxamide. Phosphoribosyl-AMP + H2O <=> 5-(5-Phospho-D-ribosylaminoformimino)-1-(5-phosphoribosyl)-imidazole-4-carboxamide (R04037, EC 3.5.4.19). Catalysed by phosphoribosyl-AMP cyclohydrolase: hisI (SM11_chr2149).
4. 5-(5-Phospho-D-ribosylaminoformimino)-1-(5-phosphoribosyl)-imidazole-4-carboxamide <=> N-(5'-Phospho-D-1'-ribulosylformimino)-5-amino-1-(5''-phospho-D-ribosyl)-4-imidazolecarboxamide (R04640, EC 5.3.1.16). Catalysed by phosphoribosylformimino-5-aminoimidazole carboxamide ribotide isomerase: hisA (SM11_chr3517).
5. N-(5'-Phospho-D-1'-ribulosylformimino)-5-amino-1-(5''-phospho-D-ribosyl)-4-imidazolecarboxamide => D-erythro-1-(Imidazol-4-yl)glycerol 3-phosphate. N-(5'-Phospho-D-1'-ribulosylformimino)-5-amino-1-(5''-phospho-D-ribosyl)-4-imidazolecarboxamide + L-Glutamine <=> D-erythro-1-(Imidazol-4-yl)glycerol 3-phosphate + 1-(5'-Phosphoribosyl)-5-amino-4-imidazolecarboxamide + L-Glutamate (R04558, EC 4.3.2.10). Catalysed by imidazole glycerol-phosphate synthase subunit HisF: hisF (SM11_chr3516); imidazole glycerol-phosphate synthase subunit HisH: hisH (SM11_chr3518).
6. D-erythro-1-(Imidazol-4-yl)glycerol 3-phosphate => 3-(Imidazol-4-yl)-2-oxopropyl phosphate. D-erythro-1-(Imidazol-4-yl)glycerol 3-phosphate <=> 3-(Imidazol-4-yl)-2-oxopropyl phosphate + H2O (R03457, EC 4.2.1.19). Catalysed by imidazoleglycerol-phosphate dehydratase: hisB (SM11_chr3520).
7. 3-(Imidazol-4-yl)-2-oxopropyl phosphate <=> L-Histidinol phosphate. L-Histidinol phosphate + 2-Oxoglutarate <=> 3-(Imidazol-4-yl)-2-oxopropyl phosphate + L-Glutamate (R03243, EC 2.6.1.9). Catalysed by histidinol-phosphate aminotransferase: hisC4 (SM11_chr0713), hisC1 (SM11_chr2824), hisC2 (SM11_chr3396), hisC3 (SM11_pC1575).
8. L-Histidinol phosphate => L-Histidinol. L-Histidinol phosphate + H2O <=> L-Histidinol + Orthophosphate (R03013, EC 3.1.3.15). Catalysed by histidinol-phosphatase: SM11_chr2989, SM11_pC1545.
9. L-Histidinol => L-Histidinal. L-Histidinol + NAD+ <=> L-Histidinal + NADH + H+ (R03012, EC 1.1.1.23). Catalysed by histidinol dehydrogenase: hisD (SM11_chr0220), hisD2 (SM11_pC1570).
10. L-Histidinal => L-Histidine. L-Histidinal + H2O + NAD+ <=> L-Histidine + NADH + H+ (R01163, EC 1.1.1.23). Catalysed by histidinol dehydrogenase: hisD, hisD2.

Histidine degradation, histidine => N-formiminoglutamate => glutamate (module M00045, complete in this genome):
1. L-Histidine => Urocanate. L-Histidine <=> Urocanate + Ammonia (R01168, EC 4.3.1.3). Catalysed by histidine ammonia-lyase: hutH2 (SM11_chr2864), SM11_pC0359, hutH1 (SM11_pD0763).
2. Urocanate => 4-Imidazolone-5-propanoate. 4-Imidazolone-5-propanoate <=> Urocanate + H2O (R02914, EC 4.2.1.49). Catalysed by urocanate hydratase: hutU (SM11_pD0765).
3. 4-Imidazolone-5-propanoate => N-Formimino-L-glutamate. 4-Imidazolone-5-propanoate + H2O <=> N-Formimino-L-glutamate (R02288, EC 3.5.2.7). Catalysed by imidazolonepropionase: hutI (SM11_pD0762).
4. N-Formimino-L-glutamate => N-Formyl-L-glutamate. N-Formimino-L-glutamate + H2O <=> N-Formyl-L-glutamate + Ammonia (R02286, EC 3.5.3.13). Catalysed by formimidoylglutamate deiminase: SM11_chr2860.
5. N-Formyl-L-glutamate => L-Glutamate. N-Formyl-L-glutamate + H2O <=> Formate + L-Glutamate (R00525, EC 3.5.1.68). Catalysed by N-formylglutamate deformylase: hutG (SM11_pD0764).

Further reactions:
Imidazole-4-acetaldehyde => Imidazole-4-acetate. Imidazole-4-acetaldehyde + NAD+ + H2O <=> Imidazole-4-acetate + NADH + H+ (R04065, EC 1.2.1.3). Catalysed by aldehyde dehydrogenase (NAD+): puuC (SM11_chr2659), SM11_pC0009, SM11_pC0618, SM11_pD0789.

Modules complete in this genome:
Histidine biosynthesis, PRPP => histidine (M00026)
Histidine degradation, histidine => N-formiminoglutamate => glutamate (M00045)
